Lactobacillus coleohominis 101-4-CHN (Tjmoutinho/Lactobacillus): Histidine metabolism
Organism: Limosilactobacillus coleohominis
3 reactions and 3 genes.
The model file names no subsystems; reactions are grouped by the subsystem or pathway that their identifiers have in BiGG, VMH, KEGG or MetaCyc, so a group may be only a fragment of its pathway.

1. N-Formyl-L-aspartate amidohydrolase (rxn00376_c), EC 3.5.1.15, 3.5.1.8
   H2O + N-Formyl-L-aspartate <=> L-Aspartate + Formate  (cytosol)
   Genes: 575594_._3_._peg_._1286

2. N-Formimino-L-glutamate formiminohydrolase (rxn01639_c), EC 3.5.3.8
   L-Glutamate + Formamide => H2O + N-Formimino-L-glutamate  (cytosol)
   Genes: 575594_._3_._peg_._1696

3. 5-Formiminotetrahydrofolate:L-glutamate N-formiminotransferase (rxn01641_c), EC 2.1.2.5
   L-Glutamate + 5-Formiminotetrahydrofolate <=> Tetrahydrofolate + N-Formimino-L-glutamate  (cytosol)
   Genes: 575594_._3_._peg_._434